Folate biosynthesis in an organism or community that the file does not name
Subsystem of SRR9206142.asm1 (Gibbons-Lab/2021_microbiome_course_data), a genome-scale metabolic model of an organism or community that the file does not name. It holds 6 reactions and 5 genes.
The model file names no subsystems; reactions are grouped by the subsystem or pathway that their identifiers have in BiGG, VMH, KEGG or MetaCyc, so a group may be only a fragment of its pathway.

reaction | equation | compartment | EC | gene rule | PMID
DACL | 4-aminobenzoate-glutamate + H2O + H+ ⇌ 4-Aminobenzoate + D-Glutamate | cytosol | - | - | -
Dihydropteroate synthase | 2 Amino 4 hydroxy 6 hydroxymethyl 7 8 dihydropteridine + 4-Aminobenzoate → Dihydropteroate + H2O | cytosol | - | k141_1664_47 | -
Dihydrofolate:NAD+ oxidoreductase | Folate + H+ + NADH → 7,8-Dihydrofolate + NAD+ | cytosol | 1.5.1.3 | k141_101_1 or k141_1964_136 | -
Dihydroneopterin aldolase | Dihydroneopterin → 2 Amino 4 hydroxy 6 hydroxymethyl 7 8 dihydropteridine + Glycolaldehyde | cytosol | - | k141_2347_100 or k141_64_14 | -
5,6,7,8-Tetrahydrofolate:NAD+ oxidoreductase | Folate + 2 H+ + 2 NADH → 2 NAD+ + 5,6,7,8-Tetrahydrofolate | cytosol | 1.5.1.3 | k141_101_1 or k141_1964_136 | -
5,6,7,8-Tetrahydrofolate:NADP+ oxidoreductase | Folate + 2 H+ + 2 NADPH → 2 NADP+ + 5,6,7,8-Tetrahydrofolate | cytosol | 1.5.1.3 | k141_101_1 or k141_1964_136 | -